A KEGG organism pathway
Organism: Peribacillus sp. RS7 (Prokaryotes > Bacteria > Bacilli > Peribacillus)
Projected from a reference pathway through KEGG orthologs, so not all of it need apply to this organism.
Only part of this genome's gene assignments is listed here.

## Reactions
* 2-Dehydro-3-deoxy-D-arabino-heptonate 7-phosphate => 3-Dehydroquinate. 2-Dehydro-3-deoxy-D-arabino-heptonate 7-phosphate <=> 3-Dehydroquinate + Orthophosphate (R03083, EC 4.2.3.4). Catalysed by 3-dehydroquinate synthase: aroB (ACDZ29_27285).
* Phenylpyruvate <=> L-Phenylalanine. L-Phenylalanine + 2-Oxoglutarate <=> Phenylpyruvate + L-Glutamate (R00694, EC 2.6.1.9). Catalysed by histidinol-phosphate aminotransferase: hisC (ACDZ29_16040).
* 3-(4-Hydroxyphenyl)pyruvate <=> L-Tyrosine. L-Tyrosine + 2-Oxoglutarate <=> 3-(4-Hydroxyphenyl)pyruvate + L-Glutamate (R00734, EC 2.6.1.9). Catalysed by histidinol-phosphate aminotransferase: hisC.

The pathway described above: Phenylalanine, tyrosine and tryptophan biosynthesis - Peribacillus sp. RS7
KEGG pathway perr00400
Class: Metabolism > Amino acid metabolism
